EMBL GEMs Rothia dentocariosa ATCC 17931: Amino acids and related molecules
Organism: Rothia dentocariosa ATCC 17931
7 reactions and 4 genes.
The model file names no subsystems; reactions are grouped by the subsystem or pathway that their identifiers have in BiGG, VMH, KEGG or MetaCyc, so a group may be only a fragment of its pathway.

reaction | equation | compartment | EC | gene rule | PMID
Tetrahydrodipicolinate acetyltransferase | Acetyl-CoA + H2O + 2,3,4,5-Tetrahydrodipicolinate -> CoA + N Acetyl L 2 amino 6 oxopimelate | cytosol | 2.3.1.-, 2.3.1.89 | HMPREF0733_RS10770 | -
Acetyl L L diaminopimelate aminotransferase | L-Glutamate + N Acetyl L 2 amino 6 oxopimelate -> 2-Oxoglutarate + N6 Acetyl LL 2 6 diaminopimelate | cytosol | - | - | -
N6 acetyl LL 2 6 diaminoheptanedioate amidohydrolase | H2O + N6 Acetyl LL 2 6 diaminopimelate <-> LL-2,6-Diaminoheptanedioate + Acetate | cytosol | - | HMPREF0733_RS06465 | -
5 deoxyribos 5 ylhomocysteinase | H2O + S-Ribosyl-L-homocysteine -> L-Homocysteine + D-Ribose | cytosol | 4.4.1.21 | - | -
Tryptophanase  L cysteine | L-Cysteine + H2O -> H+ + Hydrogen sulfide + Ammonium + Pyruvate | cytosol | 4.4.1.1, 4.4.1.28, 4.4.1.8 | HMPREF0733_RS05940 | -
L methionine S oxide reductase  trdrd | Reduced thioredoxin + L Methionine S oxide -> H2O + L-Methionine + Oxidized thioredoxin | cytosol | 1.8.4.13, 1.8.4.14 | msrA | -
L methionine S oxide reductase  H2O2 | Hydrogen peroxide + L-Methionine -> H2O + L Methionine S oxide | cytosol | - | msrA | -